One subsystem of Model Exported from COBRA Toolbox (Ampholyt/ppa-yli-comparison), a genome-scale metabolic model of Yarrowia lipolytica CLIB122: 47 reactions.

1. ADP transport
   ADP [cytoplasm] ⇌ ADP [endoplasmic_reticulum]

2. ATP transport
   ATP [cytoplasm] ⇌ ATP [endoplasmic_reticulum]

3. CDP transport
   CDP [cytoplasm] ⇌ CDP [endoplasmic_reticulum]

4. CMP transport
   CMP [cytoplasm] ⇌ CMP [endoplasmic_reticulum]

5. CO2 transport
   CO2 [cytoplasm] ⇌ CO2 [endoplasmic_reticulum]

6. Coenzyme A transport
   CoA [cytoplasm] ⇌ CoA [endoplasmic_reticulum]

7. CTP transport
   CTP [cytoplasm] ⇌ CTP [endoplasmic_reticulum]

8. Diphosphate transport
   Diphosphate [cytoplasm] ⇌ Diphosphate [endoplasmic_reticulum]

9. H+ transport
   H+ [cytoplasm] ⇌ H+ [endoplasmic_reticulum]

10. H2O transport
   H2O [cytoplasm] ⇌ H2O [endoplasmic_reticulum]

11. L-Serine transport
   L-Serine [cytoplasm] ⇌ L-Serine [endoplasmic_reticulum]

12. NAD+ transport
   NAD+ [cytoplasm] ⇌ NAD+ [endoplasmic_reticulum]

13. NADH transport
   NADH [cytoplasm] ⇌ NADH [endoplasmic_reticulum]

14. NADPH transport
   NADPH [cytoplasm] ⇌ NADPH [endoplasmic_reticulum]

15. O2 transport
   Oxygen [cytoplasm] ⇌ Oxygen [endoplasmic_reticulum]

16. Palmitoyl-CoA transport
   Palmitoyl-CoA [cytoplasm] ⇌ Palmitoyl-CoA [endoplasmic_reticulum]

17. Phosphatidylcholine transport
   Phosphatidylcholine [endoplasmic_reticulum] ⇌ Phosphatidylcholine [cytoplasm]

18. S-adenosyl-L-homocysteine transport
   S-Adenosyl-L-homocysteine [cytoplasm] ⇌ S-Adenosyl-L-homocysteine [endoplasmic_reticulum]

19. S-adenosyl-L-methionine transport
   S-Adenosyl-L-methionine [cytoplasm] ⇌ S-Adenosyl-L-methionine [endoplasmic_reticulum]

20. Lanosterol transport
   Lanosterol [cytoplasm] ⇌ Lanosterol [endoplasmic_reticulum]

21. Zymosterol transport
   Zymosterol [cytoplasm] ⇌ Zymosterol [endoplasmic_reticulum]

22. Fecosterol transport
   Fecosterol [cytoplasm] ⇌ Fecosterol [endoplasmic_reticulum]

23. Ethanolamine transport
   Ethanolamine [cytoplasm] ⇌ Ethanolamine [endoplasmic_reticulum]

24. Episterol transport
   Episterol [cytoplasm] ⇌ Episterol [endoplasmic_reticulum]

25. Ergosterol transport
   Ergosterol [cytoplasm] ⇌ Ergosterol [endoplasmic_reticulum]

26. Choline transport
   Choline [cytoplasm] ⇌ Choline [endoplasmic_reticulum]

27. Mannan transport
   Mannan [cytoplasm] ⇌ Mannan [endoplasmic_reticulum]

28. Triacylglycerol transport
   Triacylglycerol [cytoplasm] ⇌ Triacylglycerol [endoplasmic_reticulum]

29. Phosphatidate transport
   Phosphatidate [cytoplasm] ⇌ Phosphatidate [endoplasmic_reticulum]

30. Phosphatidylethanolamine transport
   Phosphatidylethanolamine [cytoplasm] ⇌ Phosphatidylethanolamine [endoplasmic_reticulum]

31. Phosphatidylserine transport
   Phosphatidylserine [cytoplasm] ⇌ Phosphatidylserine [endoplasmic_reticulum]

32. GDP-mannose transport
   GDP-mannose [cytoplasm] ⇌ GDP-mannose [endoplasmic_reticulum]

33. Phytosphingosine transport
   Phytosphingosine [cytoplasm] ⇌ Phytosphingosine [endoplasmic_reticulum]

34. trans,trans-farnesyl diphosphate transport
   trans,trans-Farnesyl diphosphate [cytoplasm] ⇌ trans,trans-Farnesyl diphosphate [endoplasmic_reticulum]

35. Dolichyl diphosphate transport
   Dolichyl diphosphate [cytoplasm] ⇌ Dolichyl diphosphate [endoplasmic_reticulum]

36. Sphinganine transport
   Sphinganine [cytoplasm] ⇌ Sphinganine [endoplasmic_reticulum]

37. UDP-glucose transport
   UDP-glucose [cytoplasm] ⇌ M00029 [endoplasmic_reticulum]

38. UMP transport
   UMP [cytoplasm] ⇌ M00104 [endoplasmic_reticulum]

39. Formate transport
   Formate [cytoplasm] ⇌ Formate [endoplasmic_reticulum]

40. GDP transport
   GDP [cytoplasm] ⇌ GDP [endoplasmic_reticulum]

41. Glycerol transport
   Glycerol [cytoplasm] ⇌ Glycerol [endoplasmic_reticulum]

42. UDP-N-acetyl-alpha-D-glucosamine transport
   UDP-N-acetyl-D-glucosamine [cytoplasm] ⇌ M00044 [endoplasmic_reticulum]

43. Hexadecanoate transport
   Hexadecanoic acid [cytoplasm] ⇌ Hexadecanoic acid [endoplasmic_reticulum]

44. Octadecynoyl-coA transport
   Octadecynoyl-CoA [cytoplasm] ⇌ Octadecynoyl-CoA [endoplasmic_reticulum]

45. Octadecenoyl-coA transport
   Octadecenoyl-CoA [cytoplasm] ⇌ Octadecenoyl-CoA [endoplasmic_reticulum]

46. Tetradecanoate transport
   Tetradecanoic acid [cytoplasm] ⇌ Tetradecanoic acid [endoplasmic_reticulum]

47. Glycerone phosphate transport
   Glycerone phosphate [cytoplasm] ⇌ Glycerone phosphate [endoplasmic_reticulum]

Subsystem: Transport, Endoplasmic reticulum